The Consensus Genome-Scale Metabolic Model of Yeast (hongzhonglu/digital_cell_course): Galactose metabolism
Organism: Saccharomyces cerevisiae S288C
6 reactions and 3 genes.

- D-glucose 1-phosphate + H+ + UTP ⇌ diphosphate + UDP-D-glucose in the cytoplasm. UTP-glucose-1-phosphate uridylyltransferase (EC 2.7.7.9), encoded by YHL012W or UGP1. PMID 7588797. MetaNetX ID curated (PR #220)
- ATP + alpha-D-Galactose → ADP + alpha-D-galactose 1-phosphate + H+ in the cytoplasm. ATP:alpha-D-galactose 1-phosphotransferase, encoded by GAL3. added after new annotation (PR #142)
- ATP + D-tagatose → ADP + H+ + D-tagatofuranose 6-phosphate in the cytoplasm. ATP:D-tagatose 6-phosphotransferase (EC 2.7.1.101), no gene assigned. added after the Biolog update (PR #149); seed:rxn02094;D-tagatose_C Source
- D-tagatofuranose 6-phosphate ⇌ D-fructose 6-phosphate in the cytoplasm. D-tagatose 6-phosphate 4-epimerase, no gene assigned. added after the Biolog update (PR #149); D-tagatose_C Source
- H2O + stachyose → D-galactose + raffinose in the cytoplasm. a-galactosidase (stachyose) (EC 3.2.1.22), no gene assigned. metabolites observed in metabolomics data (PR #156)
- sucrose + stachyose → 2 raffinose in the cytoplasm. stachyose synthase (EC 2.4.1.-), no gene assigned. metabolites observed in metabolomics data (PR #156)

Genes: YHL012W, UGP1, GAL3